model_project_jg_please_work (BioSystemsUM/biomeneco): Fatty acid biosynthesis
Organism: an organism or community that the file does not name
35 reactions and 12 genes.

1. Butyryl-[acp] + Malonyl-[acyl-carrier protein] => 3-Oxohexanoyl-[acp] + CO2 + Acyl-carrier protein, EC 2.3.1.86, 2.3.1.85, 2.3.1.41, 2.3.1.179
   Malonyl-[acyl-carrier protein] + Butyryl-[acp] + H+ => CO2 + 3-Oxohexanoyl-[acp] + Acyl-carrier protein  (inlasmic)
   Genes: WP_010872715.1 or WP_010871941.1

2. Acetyl-CoA + Malonyl-[acyl-carrier protein] => Acetoacetyl-[acp] + CoA + CO2, EC 2.3.1.180
   Malonyl-[acyl-carrier protein] + Acetyl-CoA + H+ => CoA + CO2 + Acetoacetyl-[acp]  (inlasmic)
   Genes: WP_010872643.1

3. (3R)-3-Hydroxyoctanoyl-[acyl-carrier protein] => trans-Oct-2-enoyl-[acp] + H2O, EC 4.2.1.59, 2.3.1.86, 2.3.1.85
   (3R)-3-Hydroxyoctanoyl-[acyl-carrier protein] => trans-Oct-2-enoyl-[acp] + H2O  (inlasmic)
   Genes: WP_010872534.1

4. Dodecanoyl-[acyl-carrier protein] + NAD+ => trans-Dodec-2-enoyl-[acp] + NADH + H+, EC 1.3.1.9
   Dodecanoyl-[acyl-carrier protein] + NAD+ => trans-Dodec-2-enoyl-[acp] + NADH + H+  (inlasmic)
   Genes: WP_014407072.1

5. Hexanoyl-[acp] + Malonyl-[acyl-carrier protein] => 3-Oxooctanoyl-[acp] + CO2 + Acyl-carrier protein, EC 2.3.1.86, 2.3.1.85, 2.3.1.41, 2.3.1.179
   Hexanoyl-[acp] + Malonyl-[acyl-carrier protein] + H+ => 3-Oxooctanoyl-[acp] + CO2 + Acyl-carrier protein  (inlasmic)
   Genes: WP_010872715.1 or WP_010871941.1

6. Tetradecanoyl-[acp] + Malonyl-[acyl-carrier protein] => 3-Oxohexadecanoyl-[acp] + CO2 + Acyl-carrier protein, EC 2.3.1.86, 2.3.1.85, 2.3.1.41, 2.3.1.179
   Malonyl-[acyl-carrier protein] + Tetradecanoyl-[acp] + H+ => CO2 + 3-Oxohexadecanoyl-[acp] + Acyl-carrier protein  (inlasmic)
   Genes: WP_010872715.1 or WP_010871941.1

7. Decanoyl-[acp] + Malonyl-[acyl-carrier protein] => 3-Oxododecanoyl-[acp] + CO2 + Acyl-carrier protein, EC 2.3.1.86, 2.3.1.85, 2.3.1.41, 2.3.1.179
   Malonyl-[acyl-carrier protein] + Decanoyl-[acp] + H+ => 3-Oxododecanoyl-[acp] + CO2 + Acyl-carrier protein  (inlasmic)
   Genes: WP_010871941.1 or WP_010872715.1

8. (3R)-3-Hydroxypalmitoyl-[acyl-carrier protein] + NADP+ => 3-Oxohexadecanoyl-[acp] + NADPH + H+, EC 1.1.1.100, 2.3.1.86, 2.3.1.85
   (3R)-3-Hydroxypalmitoyl-[acyl-carrier protein] + NADP+ => NADPH + 3-Oxohexadecanoyl-[acp] + H+  (inlasmic)
   Genes: WP_010873330.1 or WP_173327395.1 or WP_010872244.1 or WP_011153625.1 or WP_010872512.1

9. (R)-3-Hydroxyhexanoyl-[acp] => trans-Hex-2-enoyl-[acp] + H2O, EC 4.2.1.59, 2.3.1.86, 2.3.1.85
   (R)-3-Hydroxyhexanoyl-[acp] => H2O + trans-Hex-2-enoyl-[acp]  (inlasmic)
   Genes: WP_010872534.1

10. (R)-3-Hydroxydodecanoyl-[acp] => trans-Dodec-2-enoyl-[acp] + H2O, EC 4.2.1.59, 2.3.1.86, 2.3.1.85
   (R)-3-Hydroxydodecanoyl-[acp] => trans-Dodec-2-enoyl-[acp] + H2O  (inlasmic)
   Genes: WP_010872534.1

11. (3R)-3-Hydroxyacyl-[acyl-carrier protein] + NADP+ => 3-Oxoacyl-[acyl-carrier protein] + NADPH + H+, EC 1.1.1.100
   NADP+ + (3R)-3-Hydroxyacyl-[acyl-carrier protein] => NADPH + 3-Oxoacyl-[acyl-carrier protein] + H+  (inlasmic)
   Genes: WP_010873330.1 or WP_011153625.1 or WP_010872244.1 or WP_010872512.1 or WP_173327395.1

12. (3R)-3-Hydroxytetradecanoyl-[acyl-carrier protein] => trans-Tetradec-2-enoyl-[acp] + H2O, EC 4.2.1.59, 2.3.1.86, 2.3.1.85
   (3R)-3-Hydroxytetradecanoyl-[acyl-carrier protein] => trans-Tetradec-2-enoyl-[acp] + H2O  (inlasmic)
   Genes: WP_010872534.1

13. (3R)-3-Hydroxydecanoyl-[acyl-carrier protein] => trans-Dec-2-enoyl-[acp] + H2O, EC 4.2.1.59, 2.3.1.86, 2.3.1.85
   (3R)-3-Hydroxydecanoyl-[acyl-carrier protein] => trans-Dec-2-enoyl-[acp] + H2O  (inlasmic)
   Genes: WP_010872534.1

14. Octanoyl-[acp] + Malonyl-[acyl-carrier protein] => 3-Oxodecanoyl-[acp] + CO2 + Acyl-carrier protein, EC 2.3.1.86, 2.3.1.85, 2.3.1.41, 2.3.1.179
   Malonyl-[acyl-carrier protein] + Octanoyl-[acp] + H+ => 3-Oxodecanoyl-[acp] + CO2 + Acyl-carrier protein  (inlasmic)
   Genes: WP_010872715.1 or WP_010871941.1

15. (3R)-3-Hydroxypalmitoyl-[acyl-carrier protein] => trans-Hexadec-2-enoyl-[acp] + H2O, EC 4.2.1.59, 2.3.1.86, 2.3.1.85
   (3R)-3-Hydroxypalmitoyl-[acyl-carrier protein] => trans-Hexadec-2-enoyl-[acp] + H2O  (inlasmic)
   Genes: WP_010872534.1

16. (3R)-3-Hydroxybutanoyl-[acyl-carrier protein] + NADP+ => Acetoacetyl-[acp] + NADPH + H+, EC 1.1.1.100, 2.3.1.86, 2.3.1.85
   NADP+ + (3R)-3-Hydroxybutanoyl-[acyl-carrier protein] => NADPH + Acetoacetyl-[acp] + H+  (inlasmic)
   Genes: WP_010872512.1 or WP_173327395.1 or WP_010872244.1 or WP_010873330.1 or WP_011153625.1

17. ATP + Acetyl-CoA + HCO3- => ADP + Orthophosphate + Malonyl-CoA, EC 6.4.1.2
   ATP + HCO3- + Acetyl-CoA => ADP + Orthophosphate + Malonyl-CoA + H+  (inlasmic)
   Genes: WP_010873525.1

18. (3R)-3-Hydroxytetradecanoyl-[acyl-carrier protein] + NADP+ => 3-Oxotetradecanoyl-[acp] + NADPH + H+, EC 1.1.1.100, 2.3.1.86, 2.3.1.85
   NADP+ + (3R)-3-Hydroxytetradecanoyl-[acyl-carrier protein] => NADPH + 3-Oxotetradecanoyl-[acp] + H+  (inlasmic)
   Genes: WP_173327395.1 or WP_010872512.1 or WP_010872244.1 or WP_011153625.1 or WP_010873330.1

19. (R)-3-Hydroxydodecanoyl-[acp] + NADP+ => 3-Oxododecanoyl-[acp] + NADPH + H+, EC 1.1.1.100, 2.3.1.86, 2.3.1.85
   NADP+ + (R)-3-Hydroxydodecanoyl-[acp] => NADPH + 3-Oxododecanoyl-[acp] + H+  (inlasmic)
   Genes: WP_010872244.1 or WP_173327395.1 or WP_010873330.1 or WP_010872512.1 or WP_011153625.1

20. (3R)-3-Hydroxyoctanoyl-[acyl-carrier protein] + NADP+ => 3-Oxooctanoyl-[acp] + NADPH + H+, EC 1.17.7.4
   NADP+ + (3R)-3-Hydroxyoctanoyl-[acyl-carrier protein] => 3-Oxooctanoyl-[acp] + NADPH + H+  (inlasmic)
   Genes: WP_010873388.1

21. (3R)-3-Hydroxyacyl-[acyl-carrier protein] => trans-2,3-Dehydroacyl-[acyl-carrier protein] + H2O, EC 4.2.1.59
   (3R)-3-Hydroxyacyl-[acyl-carrier protein] => trans-2,3-Dehydroacyl-[acyl-carrier protein] + H2O  (inlasmic)
   Genes: WP_010872534.1

22. (R)-3-Hydroxyhexanoyl-[acp] + NADP+ => 3-Oxohexanoyl-[acp] + NADPH + H+, EC 1.1.1.100, 2.3.1.86, 2.3.1.85
   NADP+ + (R)-3-Hydroxyhexanoyl-[acp] => NADPH + 3-Oxohexanoyl-[acp] + H+  (inlasmic)
   Genes: WP_010873330.1 or WP_011153625.1 or WP_173327395.1 or WP_010872512.1 or WP_010872244.1

23. Decanoyl-[acp] + NADP+ => trans-Dec-2-enoyl-[acp] + NADPH + H+, EC 1.3.1.9
   NADP+ + Decanoyl-[acp] => NADPH + trans-Dec-2-enoyl-[acp] + H+  (inlasmic)
   Genes: WP_014407072.1

24. Hexadecanoyl-[acp] + Malonyl-[acyl-carrier protein] => 3-Oxostearoyl-[acp] + Acyl-carrier protein + CO2, EC 2.3.1.41, 2.3.1.199, 2.3.1.179
   Malonyl-[acyl-carrier protein] + Hexadecanoyl-[acp] + H+ => CO2 + 3-Oxostearoyl-[acp] + Acyl-carrier protein  (inlasmic)
   Genes: WP_010871941.1 or WP_010872715.1

25. 3-Oxostearoyl-[acp] + NADPH + H+ => (R)-3-Hydroxyoctadecanoyl-[acp] + NADP+, EC 1.1.1.100
   NADPH + 3-Oxostearoyl-[acp] + H+ => NADP+ + (R)-3-Hydroxyoctadecanoyl-[acp]  (inlasmic)
   Genes: WP_010873330.1 or WP_011153625.1 or WP_173327395.1 or WP_010872512.1 or WP_010872244.1

26. Butyryl-[acp] + NAD+ => But-2-enoyl-[acyl-carrier protein] + NADH + H+, EC 1.3.1.9
   NAD+ + Butyryl-[acp] => But-2-enoyl-[acyl-carrier protein] + NADH + H+  (inlasmic)
   Genes: WP_014407072.1

27. (3R)-3-Hydroxybutanoyl-[acyl-carrier protein] => But-2-enoyl-[acyl-carrier protein] + H2O, EC 4.2.1.59, 2.3.1.86, 2.3.1.85
   (3R)-3-Hydroxybutanoyl-[acyl-carrier protein] => But-2-enoyl-[acyl-carrier protein] + H2O  (inlasmic)
   Genes: WP_010872534.1

28. Acetyl-[acyl-carrier protein] + Malonyl-[acyl-carrier protein] => Acetoacetyl-[acp] + CO2 + Acyl-carrier protein, EC 2.3.1.86, 2.3.1.85, 2.3.1.41, 2.3.1.179
   Malonyl-[acyl-carrier protein] + Acetyl-[acyl-carrier protein] + H+ => CO2 + Acetoacetyl-[acp] + Acyl-carrier protein  (inlasmic)
   Genes: WP_010871941.1 or WP_010872715.1

29. Hexadecanoyl-[acp] + NAD+ => trans-Hexadec-2-enoyl-[acp] + NADH + H+, EC 1.3.1.9
   Hexadecanoyl-[acp] + NAD+ => trans-Hexadec-2-enoyl-[acp] + NADH + H+  (inlasmic)
   Genes: WP_014407072.1

30. Dodecanoyl-[acyl-carrier protein] + Malonyl-[acyl-carrier protein] => 3-Oxotetradecanoyl-[acp] + CO2 + Acyl-carrier protein, EC 2.3.1.86, 2.3.1.85, 2.3.1.41, 2.3.1.179
   Malonyl-[acyl-carrier protein] + Dodecanoyl-[acyl-carrier protein] + H+ => 3-Oxotetradecanoyl-[acp] + CO2 + Acyl-carrier protein  (inlasmic)
   Genes: WP_010871941.1 or WP_010872715.1

31. Hexanoyl-[acp] + NAD+ => trans-Hex-2-enoyl-[acp] + NADH + H+, EC 1.3.1.9
   Hexanoyl-[acp] + NAD+ => NADH + trans-Hex-2-enoyl-[acp] + H+  (inlasmic)
   Genes: WP_014407072.1

32. (3R)-3-Hydroxydecanoyl-[acyl-carrier protein] + NADP+ => 3-Oxodecanoyl-[acp] + NADPH, EC 1.1.1.100, 2.3.1.86, 2.3.1.85
   NADP+ + (3R)-3-Hydroxydecanoyl-[acyl-carrier protein] => NADPH + 3-Oxodecanoyl-[acp] + H+  (inlasmic)
   Genes: WP_010873330.1 or WP_173327395.1 or WP_011153625.1 or WP_010872244.1 or WP_010872512.1

33. Tetradecanoyl-[acp] + NAD+ => trans-Tetradec-2-enoyl-[acp] + NADH + H+, EC 1.3.1.9
   Tetradecanoyl-[acp] + NAD+ => trans-Tetradec-2-enoyl-[acp] + NADH + H+  (inlasmic)
   Genes: WP_014407072.1

34. Acyl-[acyl-carrier protein] + Malonyl-[acyl-carrier protein] => 3-Oxoacyl-[acyl-carrier protein] + CO2 + Acyl-carrier protein, EC 2.3.1.41, 2.3.1.179
   Malonyl-[acyl-carrier protein] + Acyl-[acyl-carrier protein] => CO2 + 3-Oxoacyl-[acyl-carrier protein] + Acyl-carrier protein  (inlasmic)
   Genes: WP_010872715.1 or WP_010871941.1

35. (2E)-Octadecenoyl-[acp] + NADH + H+ => Octadecanoyl-[acyl-carrier protein] + NAD+, EC 1.3.1.9
   (2E)-Octadecenoyl-[acp] + NADH + H+ => Octadecanoyl-[acyl-carrier protein] + NAD+  (inlasmic)
   Genes: WP_014407072.1

Genes: WP_010872715.1, WP_010871941.1, WP_010872643.1, WP_010872534.1, WP_014407072.1, WP_010873330.1, WP_011153625.1, WP_173327395.1, WP_010872512.1, WP_010872244.1, WP_010873525.1, WP_010873388.1